One subsystem of AGORA2 Enterococcus faecium UAA947, a genome-scale metabolic model of Enterococcus faecium UAA947, version 2.01: 4 reactions and 5 genes.

1. Erythrose 4-phosphate dehydrogenase, EC 1.2.1.72
   D-Erythrose 4-phosphate + H2O + NAD+ ⇌ 4-Phospho-D-erythronate + 2 H+ + NADH  (cytosol)
   Genes: 1158541.3.2779.peg or 1158541.3.882.peg
   MetaNetX MNXR1822

2. Erythronate 4-phosphate (4per) dehydrogenase, EC 1.1.1.290
   4-Phospho-D-erythronate + NAD+ ⇌ H+ + NADH + 2-Oxo-3-hydroxy-4-phosphobutanoate  (cytosol)
   Genes: 1158541.3.1342_4.peg or 1158541.3.2467_4.peg
   MetaNetX MNXR4160

3. Pyridoxine biosynthesis glutamine amidotransferase, EC 2.4.2.-
   Glyceraldehyde 3-phosphate + L-glutamine + D-ribulose 5-phosphate(2-) → L-glutamate + 3 H2O + H+ + phosphate + Pyridoxal 5-phosphate  (cytosol)
   MetaNetX MNXR79873

4. Pyridoxal Kinase, EC 2.7.1.35
   ATP + Pyridoxal → ADP + H+ + Pyridoxal 5-phosphate  (cytosol)
   Genes: 1158541.3.774_12.peg
   Rhea 10227; KEGG R00174; MetaNetX MNXR103361

Genes: 1158541.3.2779.peg, 1158541.3.882.peg, 1158541.3.1342_4.peg, 1158541.3.2467_4.peg, 1158541.3.774_12.peg

Subsystem: Vitamin B6 metabolism